Glycerophospholipid metabolism in Helicobacter pylori ELS37
Subsystem of Path2Models BMID000000141035, a genome-scale metabolic model of Helicobacter pylori ELS37. It holds 19 reactions and 12 genes.
The model assigns no subsystems; reactions are grouped by the KEGG pathway of their KEGG reaction, so a group may be only a fragment of its pathway. Arrows are two-way because the pipeline did not curate directions.

1. CDP-diacylglycerol:L-serine 3-phosphatidyltransferase, EC 2.7.8.8
   H(+) + CMP + 3-sn-phosphatidyl-L-serine <=> a CDP-diacylglycerol + L-serine  (intracellular)
   Genes: HPELS_04870

2. CTP:phosphatidate cytidyltransferase, EC 2.7.7.41
   H(+) + diphosphate(3-) + a CDP-diacylglycerol <=> H(+) + a 1,2-diacylglycerol-3-phosphate + CTP(3-)  (intracellular)
   Genes: HPELS_05695

3. acyl-CoA:1-acyl-sn-glycerol-3-phosphate 2-O-acyltransferase, EC 2.3.1.51
   a 1,2-diacylglycerol-3-phosphate + CoA <=> 1-acyl-sn-glycerol 3-phosphate + acyl-CoA  (intracellular)
   Genes: HPELS_06995

4. acyl-CoA:sn-glycerol-3-phosphate 1-O-acyltransferase, EC 2.3.1.15
   CoA + 1-acyl-sn-glycerol 3-phosphate <=> acyl-CoA + sn-glycerol 3-phosphate(2-)  (intracellular)
   Genes: HPELS_05780 or HPELS_07770

5. sn-Glycerol-3-phosphate:NAD+ 2-oxidoreductase, EC 1.1.1.261, 1.1.1.8, 1.1.1.94
   H(+) + NADH(2-) + glycerone phosphate <=> sn-glycerol 3-phosphate(2-) + NAD(+)  (intracellular)
   Genes: HPELS_01695

6. sn-Glycerol-3-phosphate:NADP+ 2-oxidoreductase, EC 1.1.1.261, 1.1.1.94
   H(+) + NADPH + glycerone phosphate <=> NADP(+) + sn-glycerol 3-phosphate(2-)  (intracellular)
   Genes: HPELS_01695

7. Phosphatidylglycerophosphate phosphohydrolase, EC 3.1.3.27
   H2O + 3-(3-sn-phosphatidyl)-sn-glycerol 1-phosphate <=> sn-glycerol 3-phosphate(2-) + phosphate  (intracellular)
   Genes: HPELS_02845

8. CDP-diacylglycerol:sn-glycerol-3-phosphate 3-phosphatidyltransferase, EC 2.7.8.5
   H(+) + CMP + 3-(3-sn-phosphatidyl)-sn-glycerol 1-phosphate <=> a CDP-diacylglycerol + sn-glycerol 3-phosphate(2-)  (intracellular)
   Genes: HPELS_04590

9. CDP-diacylglycerol phosphatidylhydrolase, EC 3.6.1.26
   H2O + a CDP-diacylglycerol <=> 2 H(+) + a 1,2-diacylglycerol-3-phosphate + CMP  (intracellular)
   Genes: HPELS_02175

10. ATP:1,2-diacylglycerol 3-phosphotransferase, EC 2.7.1.107
   H(+) + a 1,2-diacylglycerol-3-phosphate + ADP <=> ATP + 1,2-diacyl-sn-glycerol  (intracellular)
   Genes: HPELS_03030

11. 1,2-diacyl-sn-glycerol 3-phosphate phosphohydrolase, EC 3.1.3.4, 3.1.3.81
   1,2-diacyl-sn-glycerol + phosphate <=> a 1,2-diacylglycerol-3-phosphate + H2O  (intracellular)
   Genes: HPELS_03030

12. CTP:1,2-diacyl-sn-glycerol 3-phosphotransferase, EC 2.7.1.174
   H(+) + a 1,2-diacylglycerol-3-phosphate + CDP <=> 1,2-diacyl-sn-glycerol + CTP(3-)  (intracellular)
   Genes: HPELS_03030

13. L-1-phosphatidylethanolamine:L-serine phosphatidyltransferase, EC 2.7.8.29
   ethanolamine + 3-sn-phosphatidyl-L-serine <=> sn-glycero-3-phosphoethanolamine zwitterion + L-serine  (intracellular)
   Genes: HPELS_07040

14. Phosphatidylethanolamine 2-acylhydrolase, EC 3.1.1.4
   H2O + sn-glycero-3-phosphoethanolamine zwitterion <=> H(+) + fatty acid anion + 1-acyl-sn-glycero-3-phosphoethanolamine  (intracellular)
   Genes: HPELS_04365

15. Phosphatidylcholine 1-acylhydrolase, EC 3.1.1.32
   H(+) + 2-acylglycerophosphocholine + fatty acid anion <=> H(+) + a 1,2-diacyl-sn-glycero-3-phosphocholine + H2O  (intracellular)
   Genes: HPELS_04365

16. Phosphatidylcholine 2-acylhydrolase, EC 3.1.1.4
   H(+) + fatty acid anion + 1-acylglycerophosphocholine <=> H(+) + a 1,2-diacyl-sn-glycero-3-phosphocholine + H2O  (intracellular)
   Genes: HPELS_04365

17. Phosphatidylserine 1-acylhydrolase, EC 3.1.1.32
   H2O + 3-sn-phosphatidyl-L-serine <=> 2-acyl-sn-glycero-3-phosphoserine + fatty acid anion  (intracellular)
   Genes: HPELS_04365

18. Phosphatidylethanolamine 1-acylhydrolase, EC 3.1.1.32
   H2O + sn-glycero-3-phosphoethanolamine zwitterion <=> H(+) + fatty acid anion + 2-acyl-sn-glycero-3-phosphoethanolamine  (intracellular)
   Genes: HPELS_04365

19. Phsophatidyl-L-serine carboxy-lyase, EC 4.1.1.65
   H(+) + 3-sn-phosphatidyl-L-serine <=> CO(2) + sn-glycero-3-phosphoethanolamine zwitterion  (intracellular)
   Genes: HPELS_07040

Genes: HPELS_04870, HPELS_06995, HPELS_05780, HPELS_07770, HPELS_03030, HPELS_04365, HPELS_01695, HPELS_02845, HPELS_05695, HPELS_07040, HPELS_02175, HPELS_04590